One subsystem of Gut microbiome atlas model msp_1415, a genome-scale metabolic model of Firmicutes bacterium UBA1702 (metagenomic species pangenome msp_1415): 35 reactions.
The model file names no subsystems; reactions are grouped by the subsystem or pathway that their identifiers have in BiGG, VMH, KEGG or MetaCyc, so a group may be only a fragment of its pathway.

1. Cytidine-5'-monophosphate phosphohydrolase, EC 3.1.3.5, 3.1.3.5
   H2O + CMP → Phosphate + H+ + Cytidine  (cytosol)

2. ATP:cytidine 5'-phosphotransferase, EC 2.7.1.48
   ATP + Cytidine → ADP + CMP  (cytosol)

3. UTP:cytidine 5'-phosphotransferase, EC 2.7.1.48
   UTP + Cytidine → UDP + CMP  (cytosol)

4. GTP:cytidine 5'-phosphotransferase, EC 2.7.1.48
   GTP + Cytidine → GDP + CMP  (cytosol)

5. ITP:cytidine 5'-phosphotransferase, EC 2.7.1.48
   ITP + Cytidine → CMP + IDP  (cytosol)

6. Cytidine aminohydrolase, EC 3.5.4.5
   H2O + H+ + Cytidine → NH3 + Uridine  (cytosol)

7. ATP:uridine 5'-phosphotransferase, EC 2.7.1.48
   ATP + Uridine → ADP + UMP  (cytosol)

8. ATP:nucleoside-phosphate phosphotransferase, EC 2.7.4.4, 2.7.4.14, 2.7.4.22, 2.7.4.-
   ATP + UMP ⇌ ADP + UDP  (cytosol)

9. Uridine 5'-monophosphate phosphohydrolase, EC 3.1.3.5, 3.1.3.5
   H2O + UMP → Phosphate + H+ + Uridine  (cytosol)

10. UTP:uridine 5'-phosphotransferase, EC 2.7.1.48
   UTP + Uridine → UDP + UMP  (cytosol)

11. GTP:uridine 5'-phosphotransferase, EC 2.7.1.48
   GTP + Uridine → GDP + UMP  (cytosol)

12. ITP:uridine 5'-phosphotransferase, EC 2.7.1.48
   ITP + Uridine → IDP + UMP  (cytosol)

13. Uridine:orthophosphate ribosyltransferase, EC 2.4.2.2, 2.4.2.3
   Phosphate + H+ + Uridine ⇌ Uracil + Ribose 1-phosphate  (cytosol)

14. UMP:pyrophosphate phosphoribosyltransferase, EC 2.4.2.9
   Uracil + PRPP → PPi + UMP  (cytosol)

15. Uracil hydro-lyase (adding D-ribose 5-phosphate), EC 4.2.1.70
   Uracil + ribose-5-phosphate → H2O + Pseudouridine 5'-phosphate  (cytosol)

16. deoxyuridine:orthophosphate 2-deoxy-D-ribosyltransferase, EC 2.4.2.1, 2.4.2.4, 2.4.2.23, 2.4.2.2
   Phosphate + H+ + Deoxyuridine ⇌ Uracil + deoxyribose-1-phosphate  (cytosol)

17. Thymidine:orthophosphate deoxyribosyltransferase, EC 2.4.2.4
   Phosphate + H+ + Thymidine ⇌ Thymine + deoxyribose-1-phosphate  (cytosol)

18. Cytidine:orthophosphate alpha-D-ribosyltransferase, EC 2.4.2.2
   Phosphate + H+ + Cytidine ⇌ Cytosine + Ribose 1-phosphate  (cytosol)

19. dGTP:uridine 5'-phosphotransferase, EC 2.7.1.48
   dGTP + Uridine → UMP + dGDP  (cytosol)

20. dUTP:uridine 5'-phosphotransferase, EC 2.7.1.48
   Uridine + dUTP → UMP + dUDP  (cytosol)

21. dGTP:cytidine 5'-phosphotransferase, EC 2.7.1.48
   dGTP + Cytidine → CMP + dGDP  (cytosol)

22. dUTP:cytidine 5'-phosphotransferase, EC 2.7.1.48
   dUTP + Cytidine → CMP + dUDP  (cytosol)

23. ATP:CMP phosphotransferase, EC 2.7.4.14
   ATP + CMP ⇌ ADP + CDP  (cytosol)

24. UTP:ammonia ligase(ADP-forming), EC 6.3.4.2
   ATP + NH3 + UTP ⇌ ADP + Phosphate + CTP + 2 H+  (cytosol)

25. UTP:ammonia ligase(ADP-forming), EC 6.3.4.2
   H2O + ATP + L-Glutamine + UTP → ADP + Phosphate + L-Glutamate + CTP + 2 H+  (cytosol)

26. Carbon-dioxide:L-glutamine amido-ligase (ADP-forming,, EC 6.3.5.5
   H2O + 2 ATP + L-Glutamine + H2CO3 → 2 ADP + Phosphate + L-Glutamate + H+ + Carbamoylphosphate  (cytosol)

27. (S)-Dihydroorotate amidohydrolase, EC 3.5.2.3
   H2O + S-Dihydroorotate ⇌ H+ + N-Carbamoyl-L-aspartate  (cytosol)

28. ATP:dTMP phosphotransferase, EC 2.7.4.12, 2.7.4.9
   ATP + dTMP ⇌ ADP + dTDP  (cytosol)

29. Deoxycytidine aminohydrolase, EC 3.5.4.14, 3.5.4.5
   H2O + H+ + Deoxycytidine → NH3 + Deoxyuridine  (cytosol)

30. ATP:deoxyuridine 5'-phosphotransferase, EC 2.7.1.21
   ATP + Deoxyuridine → ADP + dUMP  (cytosol)

31. 5'-nucleotidase (dUMP), EC 3.1.3.5, 3.1.3.5
   H2O + dUMP → Phosphate + H+ + Deoxyuridine  (cytosol)

32. ATP:pseudouridine 5'-phosphotransferase, EC 2.7.1.83
   ATP + Pseudouridine → ADP + Pseudouridine 5'-phosphate  (cytosol)

33. Ribonucleotide reductase: UTP, EC 1.17.4.2
   UTP + trdrd → H2O + dUTP + trdox  (cytosol)

34. dUTP nucleotidohydrolase, EC 3.6.1.19, 3.6.1.23
   H2O + dUTP → PPi + dUMP  (cytosol)

35. TRDR, EC 1.6.4.5, 1.8.1.9
   NADP + trdrd → NADPH + H+ + trdox  (cytosol)

Subsystem: Pyrimidine metabolism